Amino sugar and nucleotide sugar metabolism in Bacillus megaterium WSH-002
Subsystem of Path2Models BMID000000142083, a genome-scale metabolic model of Bacillus megaterium WSH-002. It holds 34 reactions and 37 genes.
The model assigns no subsystems; reactions are grouped by the KEGG pathway of their KEGG reaction, so a group may be only a fragment of its pathway. Arrows are two-way because the pipeline did not curate directions.

reaction | equation | compartment | EC | gene rule | PMID
UDP-glucose 4-epimerase | UDP-D-glucose(2-) ⇌ UDP-alpha-D-galactose | intracellular | 5.1.3.2 | BMWSH_4205 or BMWSH_p10054 | -
UDP-glucose:alpha-D-galactose-1-phosphate uridylyltransferase | alpha-D-galactose 1-phosphate(2-) + UDP-D-glucose(2-) ⇌ alpha-D-glucose 1-phosphate(2-) + UDP-alpha-D-galactose | intracellular | 2.7.7.12 | BMWSH_4566 | -
alpha-D-Glucose 1-phosphate 1,6-phosphomutase | alpha-D-glucose 6-phosphate(2-) ⇌ alpha-D-glucose 1-phosphate(2-) | intracellular | 5.4.2.10, 5.4.2.2, 5.4.2.5, 5.4.2.6, 5.4.2.8 | BMWSH_4109 or BMWSH_4698 | -
UTP:alpha-D-glucose-1-phosphate uridylyltransferase | H(+) + diphosphate(3-) + UDP-D-glucose(2-) ⇌ H(+) + UTP (3-) + alpha-D-glucose 1-phosphate(2-) | intracellular | 2.7.7.9 | BMWSH_0148 or BMWSH_3139 or BMWSH_3719 | -
UTP:N-acetyl-alpha-D-glucosamine-1-phosphate uridylyltransferase | H(+) + diphosphate(3-) + UDP-N-acetyl-alpha-D-glucosamine(2-) ⇌ H(+) + UTP (3-) + N-acetyl-alpha-D-glucosamine 1-phosphate(2-) | intracellular | 2.7.7.23 | BMWSH_5161 | -
Acetyl-CoA:D-glucosamine-1-phosphate N-acetyltransferase | H(+) + CoA + N-acetyl-alpha-D-glucosamine 1-phosphate(2-) ⇌ acetyl-CoA(4-) + alpha-D-glucosamine 1-phosphate(1-) | intracellular | 2.3.1.157 | BMWSH_5161 | -
acetyl-CoA:D-glucosamine-6-phosphate N-acetyltransferase | H(+) + CoA + N-acetyl-D-glucosamine 6-phosphate ⇌ acetyl-CoA(4-) + 2-ammonio-2-deoxy-D-glucopyranose 6-phosphate(1-) | intracellular | 2.3.1.4 | BMWSH_4065 | -
L-glutamine:D-fructose-6-phosphate isomerase (deaminating) | L-glutamine zwitterion + beta-D-fructofuranose 6-phosphate(2-) ⇌ 2-ammonio-2-deoxy-D-glucopyranose 6-phosphate(1-) + L-glutamate | intracellular | 2.6.1.16 | BMWSH_5036 or BMWSH_3188 or BMWSH_4066 | -
D-glucosamine-6-phosphate aminohydrolase (ketol isomerizing) | H2O + 2-ammonio-2-deoxy-D-glucopyranose 6-phosphate(1-) ⇌ NH4(+) + beta-D-fructofuranose 6-phosphate(2-) | intracellular | 3.5.99.6 | BMWSH_3188 or BMWSH_4066 or BMWSH_5036 | -
alpha-D-Glucose 6-phosphate ketol-isomerase | beta-D-fructofuranose 6-phosphate(2-) ⇌ alpha-D-glucose 6-phosphate(2-) | intracellular | 5.3.1.9 | BMWSH_0336 or BMWSH_3193 | -
Protein-N(pai)-phosphohistidine:sugar N(pai)-phosphotransferase | 2 H(+) + alpha-D-glucose 6-phosphate(2-) + Protein histidine ⇌ D-glucopyranose + Protein N(pi)-phospho-L-histidine | intracellular | 2.7.1.69 | BMWSH_0061 or BMWSH_1207 | -
Protein-N(pai)-phosphohistidine:sugar N(pai)-phosphotransferase | 2 H(+) + D-mannopyranose 6-phosphate(2-) + Protein histidine ⇌ D-mannopyranose + Protein N(pi)-phospho-L-histidine | intracellular | 2.7.1.69 | BMWSH_3636 | -
Protein-N(pai)-phosphohistidine:sugar N(pai)-phosphotransferase | 2 H(+) + N-acetyl-beta-muramate 6-phosphate + Protein histidine ⇌ N-acetylmuramate + Protein N(pi)-phospho-L-histidine | intracellular | 2.7.1.69 | BMWSH_1207 | -
Protein-N(pai)-phosphohistidine:sugar N(pai)-phosphotransferase | 2 H(+) + 2-ammonio-2-deoxy-D-glucopyranose 6-phosphate(1-) + Protein histidine ⇌ 2-ammonio-2-deoxy-D-glucopyranose + Protein N(pi)-phospho-L-histidine | intracellular | 2.7.1.69 | BMWSH_3929 | -
Protein-N(pai)-phosphohistidine:sugar N(pai)-phosphotransferase | 2 H(+) + N-acetyl-D-glucosamine 6-phosphate + Protein histidine ⇌ N-acetyl-D-glucosamine + Protein N(pi)-phospho-L-histidine | intracellular | 2.7.1.69 | BMWSH_4064 | -
ATP:D-mannose 6-phosphotransferase | H(+) + D-mannopyranose 6-phosphate(2-) + ADP ⇌ D-mannopyranose + ATP | intracellular | 2.7.1.1, 2.7.1.7 | BMWSH_3636 | -
ATP:alpha-D-glucose 6-phosphotransferase | H(+) + alpha-D-glucose 6-phosphate(2-) + ADP ⇌ ATP + alpha-D-glucose | intracellular | 2.7.1.1, 2.7.1.2 | BMWSH_0734 | -
Polyphosphate:D-glucose 6-phosphotransferase | an oligophosphate + alpha-D-glucose ⇌ an oligophosphate + alpha-D-glucose 6-phosphate(2-) | intracellular | 2.7.1.63 | BMWSH_0734 | -
ATP:D-fructose 6-phosphotransferase | H(+) + ADP + beta-D-fructofuranose 6-phosphate(2-) ⇌ beta-D-fructofuranose + ATP | intracellular | 2.7.1.1, 2.7.1.4 | BMWSH_3176 or BMWSH_4084 | -
D-mannose-6-phosphate aldose-ketose-isomerase | beta-D-fructofuranose 6-phosphate(2-) ⇌ D-mannopyranose 6-phosphate(2-) | intracellular | 5.3.1.8 | BMWSH_4110 | -
D-mannose 6-phosphate 1,6-phosphomutase | alpha-D-mannose 1-phosphate(2-) ⇌ D-mannopyranose 6-phosphate(2-) | intracellular | 5.4.2.8 | BMWSH_0727 | -
N-Acetyl-D-glucosamine-6-phosphate amidohydrolase | H2O + N-acetyl-D-glucosamine 6-phosphate ⇌ acetate + 2-ammonio-2-deoxy-D-glucopyranose 6-phosphate(1-) | intracellular | 3.5.1.25 | BMWSH_4065 | -
UTP:alpha-D-galactose-1-phosphate uridylyltransferase | H(+) + diphosphate(3-) + UDP-alpha-D-galactose ⇌ H(+) + UTP (3-) + alpha-D-galactose 1-phosphate(2-) | intracellular | 2.7.7.10 | BMWSH_4566 | -
ATP:D-galactose 1-phosphotransferase | H(+) + alpha-D-galactose 1-phosphate(2-) + ADP ⇌ ATP + D-galactopyranose | intracellular | 2.7.1.6 | BMWSH_4567 | -
UDP-N-acetyl-D-glucosamine 2-epimerase | H2O + UDP-N-acetyl-alpha-D-glucosamine(2-) ⇌ H(+) + UDP + N-acetyl-alpha-D-mannosamine | intracellular | 3.2.1.-, 3.2.1.183, 5.1.3.14 | BMWSH_0120 or BMWSH_p10059 | -
UDP-N-acetyl-D-glucosamine 2-epimerase | UDP-N-acetyl-alpha-D-glucosamine(2-) ⇌ UDP-N-acetyl-alpha-D-mannosamine | intracellular | 5.1.3.14 | BMWSH_0120 or BMWSH_p10059 | -
UDP-N-acetyl-D-mannosamine:NAD+ 1-oxidoreductase | H2O + 2 NAD(+) + UDP-N-acetyl-alpha-D-mannosamine ⇌ 3 H(+) + 2 NADH(2-) + UDP-N-acetyl-alpha-D-mannosaminouronate | intracellular | 1.1.1.336 | BMWSH_0149 | -
UDP-glucose:NAD+ 6-oxidoreductase | H2O + UDP-D-glucose(2-) + 2 NAD(+) ⇌ 3 H(+) + 2 NADH(2-) + UDP-alpha-D-glucuronate(3-) | intracellular | 1.1.1.22 | BMWSH_4111 | -
UDP-N-acetylmuramate:NADP+ oxidoreductase | H(+) + NADH(2-) + UDP-N-acetyl-3-O-(1-carboxylatovinyl)-alpha-D-glucosamine ⇌ UDP-N-acetyl-alpha-D-muramate + NAD(+) | intracellular | 1.1.1.158 | BMWSH_0952 | -
UDP-N-acetylmuramate:NADP+ oxidoreductase | H(+) + UDP-N-acetyl-3-O-(1-carboxylatovinyl)-alpha-D-glucosamine + NADPH ⇌ NADP(+) + UDP-N-acetyl-alpha-D-muramate | intracellular | 1.1.1.158 | BMWSH_0952 | -
Phosphoenolpyruvate:UDP-N-acetyl-D-glucosamine 1-carboxyvinyl-transferase | UDP-N-acetyl-alpha-D-glucosamine(2-) + phosphoenolpyruvate ⇌ UDP-N-acetyl-3-O-(1-carboxylatovinyl)-alpha-D-glucosamine + phosphate | intracellular | 2.5.1.7 | BMWSH_0108 or BMWSH_0134 | -
N-acetylmuramate 6-phosphate hydro-lyase (N-acetyl-D-glucosamine 6-phosphate forming) | (R)-lactate + N-acetyl-D-glucosamine 6-phosphate ⇌ N-acetyl-beta-muramate 6-phosphate + H2O | intracellular | 4.2.1.126 | BMWSH_1491 or BMWSH_4221 or BMWSH_4360 | -
GTP:alpha-D-mannose-1-phosphate guanylyltransferase | H(+) + GTP + alpha-D-mannose 1-phosphate(2-) ⇌ diphosphate(3-) + GDP-alpha-D-mannose | intracellular | 2.7.7.13 | BMWSH_0727 or BMWSH_4114 | -
GDP:D-mannose-1-phosphate guanylyltransferase | H(+) + GDP-alpha-D-mannose + phosphate ⇌ H(+) + GDP(2-) + alpha-D-mannose 1-phosphate(2-) | intracellular | 2.7.7.22 | BMWSH_0727 or BMWSH_4114 | -

Genes: BMWSH_0061, BMWSH_1207, BMWSH_0336, BMWSH_3193, BMWSH_4109, BMWSH_4698, BMWSH_0734, BMWSH_0148, BMWSH_3139, BMWSH_3719, BMWSH_4111, BMWSH_3636, BMWSH_3176, BMWSH_4084, BMWSH_4110, BMWSH_0727, BMWSH_4114, BMWSH_4205, BMWSH_p10054, BMWSH_4566, BMWSH_4567, BMWSH_5036, BMWSH_3188, BMWSH_4066, BMWSH_5161, BMWSH_0120, BMWSH_p10059, BMWSH_4065, BMWSH_0149, BMWSH_0108, BMWSH_0134, BMWSH_0952, BMWSH_1491, BMWSH_4221, BMWSH_4360, BMWSH_3929, BMWSH_4064